Purine synthesis in Helicobacter pylori CPY6311
Subsystem of AGORA2 Helicobacter pylori CPY6311, a genome-scale metabolic model of Helicobacter pylori CPY6311, version 2.01. It holds 11 reactions and 6 genes.
Reactions are grouped by the subsystem they have in other AGORA2 strains.

reaction | equation | compartment | EC | gene rule | PMID
adenylsuccinate lyase | N6-(1,2-Dicarboxyethyl)-AMP <-> AMP + Fumarate | cytoplasm | 4.3.2.2 | WP_000893801.1 or DV50_RS07595 or WP_000893801.1 or DV50_RS07595 | -
adenylosuccinate lyase | (S)-2-[5-Amino-1-(5-phospho-D-ribosyl)imidazole-4-carboxamido]succinate <-> 5-Amino-1-(5-Phospho-D-ribosyl)imidazole-4-carboxamide + Fumarate | cytoplasm | 4.3.2.2 | WP_000893801.1 or DV50_RS07595 or WP_000893801.1 or DV50_RS07595 | -
Phosphoribosylaminoimidazolecarboxamide Formyltransferase | 10-Formyltetrahydrofolate + 5-Amino-1-(5-Phospho-D-ribosyl)imidazole-4-carboxamide <-> 5-Formamido-1-(5-phospho-D-ribosyl)imidazole-4-carboxamide + 5,6,7,8-Tetrahydrofolate | cytoplasm | 2.1.2.3 | - | -
IMP Cyclohydrolase | H2O + IMP <-> 5-Formamido-1-(5-phospho-D-ribosyl)imidazole-4-carboxamide | cytoplasm | 2.1.2.3, 3.5.4.10 | - | -
Glutamine Phosphoribosyldiphosphate Amidotransferase | L-glutamine + H2O + 5-Phospho-alpha-D-ribose 1-diphosphate -> L-glutamate + Diphosphate + 5-Phospho-beta-D-ribosylamine | cytoplasm | 2.4.2.14 | DV50_RS08445 or WP_000676295.1 | -
phosphoribosylglycinamide synthetase | ATP + Glycine + 5-Phospho-beta-D-ribosylamine -> ADP + N1-(5-Phospho-D-ribosyl)glycinamide + H+ + phosphate | cytoplasm | 6.3.4.13 | 992022.3.1220.peg | -
phosphoribosylglycinamide formyltransferase, irreversible | 10-Formyltetrahydrofolate + N1-(5-Phospho-D-ribosyl)glycinamide -> N2-Formyl-N1-(5-phospho-D-ribosyl)glycinamide + H+ + 5,6,7,8-Tetrahydrofolate | cytoplasm | 2.1.2.2 | - | -
Phosphoribosylformylglycinamidine Synthase | ATP + N2-Formyl-N1-(5-phospho-D-ribosyl)glycinamide + L-glutamine + H2O -> ADP + 2-(Formamido)-N1-(5-phospho-D-ribosyl)acetamidine + L-glutamate + H+ + phosphate | cytoplasm | 6.3.5.3 | - | -
phosphoribosylaminoimidazole synthase | ATP + 2-(Formamido)-N1-(5-phospho-D-ribosyl)acetamidine -> ADP + 5-amino-1-(5-phospho-D-ribosyl)imidazole + 2 H+ + phosphate | cytoplasm | 6.3.3.1 | 992022.3.1108_11.peg | -
Phosphoribosylaminoimidazole carboxylase | 5-amino-1-(5-phospho-D-ribosyl)imidazole + ATP + Bicarbonate -> 5-amino-1-(5-phospho-D-ribosyl)imidazole-4-carboxylate + ADP + H+ + phosphate | cytoplasm | 4.1.1.21 | - | -
phosphoribosylaminoimidazolesuccinocarboxamide synthase | 5-amino-1-(5-phospho-D-ribosyl)imidazole-4-carboxylate + L-aspartate + ATP -> (S)-2-[5-Amino-1-(5-phospho-D-ribosyl)imidazole-4-carboxamido]succinate + ADP + H+ + phosphate | cytoplasm | 6.3.2.6 | - | -